A KEGG organism pathway
Organism: Chlamydia trachomatis RC-J/943 (Prokaryotes > Bacteria > Chlamydiota > Chlamydia)
Derived from the reference map by orthology, which does not show that the pathway is active here.

Reaction sequence 1 (genes listed for only part of it)
(1) D-Glyceraldehyde 3-phosphate + Pyruvate <=> 1-Deoxy-D-xylulose 5-phosphate. Pyruvate + D-Glyceraldehyde 3-phosphate <=> 1-Deoxy-D-xylulose 5-phosphate + CO2 (R05636, EC 2.2.1.7). Catalysed by 1-deoxy-D-xylulose-5-phosphate synthase: CTRC943_01710.
(2) 1-Deoxy-D-xylulose 5-phosphate => 2-C-Methyl-D-erythritol 4-phosphate. 2-C-Methyl-D-erythritol 4-phosphate + NADP+ <=> 1-Deoxy-D-xylulose 5-phosphate + NADPH + H+ (R05688, EC 1.1.1.267). Catalysed by 1-deoxy-D-xylulose-5-phosphate reductoisomerase: CTRC943_00375.
(3) 2-C-Methyl-D-erythritol 4-phosphate => 4-(Cytidine 5'-diphospho)-2-C-methyl-D-erythritol. 2-C-Methyl-D-erythritol 4-phosphate + CTP <=> 4-(Cytidine 5'-diphospho)-2-C-methyl-D-erythritol + Diphosphate (R05633, EC 2.7.7.60). Catalysed by 2-C-methyl-D-erythritol 4-phosphate cytidylyltransferase: ispD (CTRC943_02415).
(4) 4-(Cytidine 5'-diphospho)-2-C-methyl-D-erythritol => 2-Phospho-4-(cytidine 5'-diphospho)-2-C-methyl-D-erythritol. 4-(Cytidine 5'-diphospho)-2-C-methyl-D-erythritol + ATP <=> 2-Phospho-4-(cytidine 5'-diphospho)-2-C-methyl-D-erythritol + ADP (R05634, EC 2.7.1.148). Catalysed by 4-diphosphocytidyl-2-C-methyl-D-erythritol kinase: CTRC943_04260.
(5) 2-Phospho-4-(cytidine 5'-diphospho)-2-C-methyl-D-erythritol => 2-C-Methyl-D-erythritol 2,4-cyclodiphosphate. 2-Phospho-4-(cytidine 5'-diphospho)-2-C-methyl-D-erythritol <=> 2-C-Methyl-D-erythritol 2,4-cyclodiphosphate + CMP (R05637, EC 4.6.1.12). Catalysed by 2-C-methyl-D-erythritol 2,4-cyclodiphosphate synthase: ispF (CTRC943_02260).
(6) 2-C-Methyl-D-erythritol 2,4-cyclodiphosphate => 1-Hydroxy-2-methyl-2-butenyl 4-diphosphate. 2-C-Methyl-D-erythritol 2,4-cyclodiphosphate + 2 Reduced ferredoxin <=> 1-Hydroxy-2-methyl-2-butenyl 4-diphosphate + H2O + 2 Oxidized ferredoxin (R08689, EC 1.17.7.1). Catalysed by (E)-4-hydroxy-3-methylbut-2-enyl-diphosphate synthase: CTRC943_00300. Alternatively: 1-Hydroxy-2-methyl-2-butenyl 4-diphosphate + H2O + Oxidized flavodoxin <=> 2-C-Methyl-D-erythritol 2,4-cyclodiphosphate + Reduced flavodoxin (R10859, EC 1.17.7.3). Catalysed by (E)-4-hydroxy-3-methylbut-2-enyl-diphosphate synthase: CTRC943_00300.
(7) 1-Hydroxy-2-methyl-2-butenyl 4-diphosphate => Isopentenyl diphosphate. 1-Hydroxy-2-methyl-2-butenyl 4-diphosphate + 2 Reduced ferredoxin + 2 H+ <=> Isopentenyl diphosphate + 2 Oxidized ferredoxin + H2O (R05884, EC 1.17.7.4). Catalysed by 4-hydroxy-3-methylbut-2-en-1-yl diphosphate reductase: ispH (CTRC943_04595).
(8) Isopentenyl diphosphate <=> Dimethylallyl diphosphate. Reaction R01123. No gene is listed for this step.

Reaction sequence 2
(1) Dimethylallyl diphosphate + Isopentenyl diphosphate => Geranyl diphosphate. Dimethylallyl diphosphate + Isopentenyl diphosphate <=> Diphosphate + Geranyl diphosphate (R01658, EC 2.5.1.1). Catalysed by geranylgeranyl diphosphate synthase, type II: CTRC943_03305.
(2) Geranyl diphosphate + Isopentenyl diphosphate => trans,trans-Farnesyl diphosphate. Geranyl diphosphate + Isopentenyl diphosphate <=> Diphosphate + trans,trans-Farnesyl diphosphate (R02003, EC 2.5.1.10). Catalysed by geranylgeranyl diphosphate synthase, type II: CTRC943_03305.
(3) trans,trans-Farnesyl diphosphate + Isopentenyl diphosphate => Geranylgeranyl diphosphate. trans,trans-Farnesyl diphosphate + Isopentenyl diphosphate <=> Diphosphate + Geranylgeranyl diphosphate (R02061, EC 2.5.1.29). Catalysed by geranylgeranyl diphosphate synthase, type II: CTRC943_03305.

Further reactions
  trans-Anhydromevalonate 5-phosphate => Isopentenyl phosphate. trans-Anhydromevalonate 5-phosphate <=> Isopentenyl phosphate + CO2 (R12895, EC 4.1.1.126). Catalysed by flavin prenyltransferase: CTRC943_01125.
  1-Hydroxy-2-methyl-2-butenyl 4-diphosphate => Dimethylallyl diphosphate. Dimethylallyl diphosphate + 2 Oxidized ferredoxin + H2O <=> 1-Hydroxy-2-methyl-2-butenyl 4-diphosphate + 2 Reduced ferredoxin + 2 H+ (R08210, EC 1.17.7.4). Catalysed by 4-hydroxy-3-methylbut-2-en-1-yl diphosphate reductase: ispH.
  trans,trans-Farnesyl diphosphate => di-trans,poly-cis-Undecaprenyl diphosphate. trans,trans-Farnesyl diphosphate + 8 Isopentenyl diphosphate <=> di-trans,poly-cis-Undecaprenyl diphosphate + 8 Diphosphate (R06447, EC 2.5.1.31). Catalysed by undecaprenyl diphosphate synthase: CTRC943_02350.

Compounds on the reference map, across all species
Pyruvate; Acetyl-CoA; D-Glyceraldehyde 3-phosphate; Isopentenyl diphosphate; Dimethylallyl diphosphate; Acetoacetyl-CoA; Geranyl diphosphate; Geranylgeranyl diphosphate; (S)-3-Hydroxy-3-methylglutaryl-CoA; (R)-Mevalonate; trans,trans-Farnesyl diphosphate; (R)-5-Phosphomevalonate; (2E,6E)-Farnesol; (R)-5-Diphosphomevalonate; all-trans-Hexaprenyl diphosphate; cis-1,4-Polyisoprene; 2-trans,6-trans-Farnesal; all-trans-Nonaprenyl diphosphate; all-trans-Octaprenyl diphosphate; all-trans-Heptaprenyl diphosphate; all-trans-Pentaprenyl diphosphate; Protein C-terminal S-farnesyl-L-cysteine; di-trans,poly-cis-Undecaprenyl diphosphate; Protein C-terminal S-farnesyl-L-cysteine methyl ester; Phytyl diphosphate; ditrans,polycis-Polyprenyl diphosphate; Polyprenol; 2-C-Methyl-D-erythritol 4-phosphate; 4-(Cytidine 5'-diphospho)-2-C-methyl-D-erythritol; 2-Phospho-4-(cytidine 5'-diphospho)-2-C-methyl-D-erythritol; 1-Deoxy-D-xylulose 5-phosphate; 2-C-Methyl-D-erythritol 2,4-cyclodiphosphate; 1-Hydroxy-2-methyl-2-butenyl 4-diphosphate; Isoprene; 2-cis,6-trans-Farnesyl diphosphate; all-trans-Decaprenyl diphosphate; trans,octacis-Decaprenyl diphosphate; Farnesylcysteine; 2-cis,6-cis-Farnesyl diphosphate; tritrans,heptacis-Undecaprenyl diphosphate; trans,polycis-Polyprenyl diphosphate; S-Farnesyl protein; trans,trans-Farnesyl phosphate; Isopentenyl phosphate; (R)-Mevalonate 3-phosphate; (R)-Mevalonate 3,5-bisphosphate; trans-Anhydromevalonate 5-phosphate

The pathway described above: Terpenoid backbone biosynthesis - Chlamydia trachomatis RC-J/943
KEGG pathway ctcj00900
Class: Metabolism > Metabolism of terpenoids and polyketides

Terpenoids, also known as isoprenoids, are a large class of natural products consisting of isoprene (C5) units. There are two biosynthetic pathways, the mevalonate pathway and the non-mevalonate pathway or the MEP/DOXP pathway, for the terpenoid building blocks: isopentenyl diphosphate (IPP) and dimethylallyl diphosphate (DMAPP). The action of prenyltransferases then generates higher-order building blocks: geranyl diphosphate (GPP), farsenyl diphosphate (FPP), and geranylgeranyl diphosphate (GGPP), which are the precursors of monoterpenoids (C10), sesquiterpenoids (C15), and diterpenoids (C20), respectively. Condensation of these building blocks gives rise to the precursors of sterols (C30) and carotenoids (C40). The MEP/DOXP pathway is absent in higher animals and fungi, but in green plants the MEP/DOXP and mevalonate pathways co-exist in separate cellular compartments. The MEP/DOXP pathway, operating in the plastids, is responsible for the formation of essential oil monoterpenes and linalyl acetate, some sesquiterpenes, diterpenes, and carotenoids and phytol. The mevalonate pathway, operating in the cytosol, gives rise to triterpenes, sterols, and most sesquiterpenes.

Related pathways
  Glycolysis / Gluconeogenesis; Ubiquinone and other terpenoid-quinone biosynthesis; Cysteine and methionine metabolism
